AGORA2 Streptococcus pneumoniae GA17457: Drug metabolism
Organism: Streptococcus pneumoniae GA17457
5 reactions and 4 genes.

1. Chloramphenicol Microbiota nitroreduction
   Chloramphenicol + H+ + NADPH <-> H2O + NADP+ + Nitrosochloramphenicol  (cytosol)
   Genes: 760787.3.600.peg

2. Clonazepam Microbiota nitroreduction
   Clonazepam + 3 H+ + 3 NADPH <-> 7-Aminoclonazepam + 2 H2O + 3 NADP+  (cytosol)
   Genes: 760787.3.600.peg

3. Cytidine Deaminase (Gemcitabine)
   Gemcitabine + H2O + H+ -> 2,2-Difluorodeoxyuridine + Ammonium  (cytosol)
   Genes: 760787.3.1309.peg or 760787.3.830.peg

4. B-Galactosidase (Lactulose), Extracellular
   H2O + Lactulose -> D-Fructose + D-Galactose  (extracellular space)
   Genes: 760787.3.627_8.peg

5. Nitrazepam Microbiota nitroreduction
   3 H+ + 3 NADPH + Nitrazepam, Benzalin, Neozepam <-> 7-Amino Nitrozepam + 2 H2O + 3 NADP+  (cytosol)
   Genes: 760787.3.600.peg